model_PCC7942_3HPP_SER_DEL_SOLARIS (yazid-hoblos/SOLARIS): Cofactor biosynthesis: Thiamine (B1)
Organism: an organism or community that the file does not name
9 reactions and 8 genes.
The model file names no subsystems; reactions are grouped by the subsystem or pathway that their identifiers have in BiGG, VMH, KEGG or MetaCyc, so a group may be only a fragment of its pathway.

- 5-amino-1-(5-phospho-D-ribosyl)imidazole + S-Adenosyl-L-methionine ⇌ 4-Amino-2-methyl-5-phosphomethylpyrimidine + Carbon monoxide + 5'-Deoxyadenosine + Formate + 2 H+ + L-Methionine in the cytosol. 4-amino-2-methyl-5-phosphomethylpyrimidine synthetase, encoded by SYNPCC7942_RS05625.
- Glycine + O2 → Hydrogen peroxide + Iminoglycine in the cytosol. Glycine oxidase (ThiO), encoded by SYNPCC7942_RS12230.
- 1-deoxy-D-xylulose 5-phosphate + Iminoglycine + Thiamine biosynthesis intermediate 5 → 2-[(2R,5Z)-2-Carboxy-4-methylthiazol-5(2H)-ylidene]ethyl phosphate + 2 H2O + H+ + Thiamine biosynthesis intermediate 1 in the cytosol. 1-deoxy-D-xylulose 5-phosphate:thiol sulfurtransferase (ThiG), encoded by SYNPCC7942_RS02935.
- 2-[(2R,5Z)-2-Carboxy-4-methylthiazol-5(2H)-ylidene]ethyl phosphate → 4-Methyl-5-[2-(phosphonooxy)ethyl]-1,3-thiazole-2-carboxylate in the cytosol. Thiazole tautomerase (TenI), encoded by SYNPCC7942_RS05420.
- 2-Methyl-4-amino-5-hydroxymethylpyrimidine diphosphate + 4-Methyl-5-[2-(phosphonooxy)ethyl]-1,3-thiazole-2-carboxylate + 2 H+ → CO2 + Diphosphate + Thiamin monophosphate in the cytosol. Thiamine-phosphate diphoshorylase, encoded by SYNPCC7942_RS05420.
- ATP + H+ + Thiamine biosynthesis intermediate 1 → Thiamine biosynthesis intermediate 4 + Diphosphate in the cytosol. ThiS adenylyltransferase sulfur carrier protein, encoded by SYNPCC7942_RS00800 and SYNPCC7942_RS05425.
- Thiamine biosynthesis intermediate 4 + IscS with bound sulfur + NADPH → AMP + Thiamine biosynthesis intermediate 2 + NADP+ + Thiamine biosynthesis intermediate 5 in the cytosol. Thiamine biosynthesis step ThiI, encoded by SYNPCC7942_RS00800 and SYNPCC7942_RS05425.
- L-Cysteine + Thiamine biosynthesis intermediate 2 → L-Alanine + H+ + IscS with bound sulfur in the cytosol. Cysteine desulfurase, encoded by SYNPCC7942_RS02300 and SYNPCC7942_RS09790.
- H2O + Iminoglycine → Glyoxylate + Ammonium in the cytosol. Glycine oxidase, encoded by SYNPCC7942_RS12230.